combined_model (LewisLabUCSD/celegans_reconciliation): histidine metabolism
Organism: an organism or community that the file does not name
8 reactions and 4 genes.

1. RXN_7587_c
   4-Imidazolone-5-propanoate + H2O + H+ -> formyl-isoglutamine  (cytosol)
   Note: Spontaneous reaction

2. RXN_7592_c
   formyl-isoglutamine + H2O -> Formate + L-isoglutamine  (cytosol)
   Note: Spontaneous reaction

3. Imidazolonepropionase (IZPN_c), EC 3.5.2.7
   4-Imidazolone-5-propanoate + H2O + H+ <-> N-Formimidoyl-L-glutamate  (cytosol)
   Genes: T12A2.1
   Note: proteins: T12A2.1

4. Urocanate hydratase (URCN_c), EC 4.2.1.49
   4-Imidazolone-5-propanoate + H+ <-> Urocanate + H2O  (cytosol)
   Genes: Y51H4A.7
   Note: proteins: Y51H4A.7

5. L-histidine carboxy-lyase (RXN909_42_c), EC 4.1.1.28
   H+ + L-histidine -> Histamine + CO2  (cytosol)
   Genes: C05D2.3
   Evidence: PMID 14551910, 11099034
   Note: proteins: C05D2.3

6. RXN_7593_c
   4-Imidazolone-5-propanoate + H2O + 2 H+ + O2 -> ammonia + 4-oxoglutaramate + Formate  (cytosol)
   Note: Spontaneous reaction

7. RXN_7594_c
   H2O + 4-oxoglutaramate <-> 2-Oxoglutarate + ammonia + H+  (cytosol)
   Note: Spontaneous reaction

8. Histidine ammonia-lyase (HISD_c), EC 4.3.1.3
   L-histidine -> Urocanate + ammonia + H+  (cytosol)
   Genes: F47B10.2
   Note: proteins: F47B10.2